Pathway: Metabolic pathways - Wolbachia endosymbiont of Drosophila mauritiana (part 3 of 3)
KEGG pathway wdm01100
Organism: Wolbachia endosymbiont of Drosophila mauritiana (Prokaryotes > Bacteria > Alphaproteobacteria > Wolbachia)
Genes are placed on KEGG's reference pathway by orthology. The organism may not use every step.

## Further reactions
Ubiquinone + NADH + H+ => Ubiquinol + NAD+. Ubiquinone + NADH + H+ + 4 H+ <=> Ubiquinol + NAD+ + 4 H+ (R11945, EC 7.1.1.2). Catalysed by NADH-quinone oxidoreductase subunit A: EJB00_00930; NADH-quinone oxidoreductase subunit B: EJB00_00935; NADH-quinone oxidoreductase subunit C: EJB00_00940; NADH-quinone oxidoreductase subunit D: EJB00_05270; NADH-quinone oxidoreductase subunit E: nuoE (EJB00_05075); NADH-quinone oxidoreductase subunit F: nuoF (EJB00_02155); NADH-quinone oxidoreductase subunit G: EJB00_01205; NADH-quinone oxidoreductase subunit H: nuoH (EJB00_01210); NADH-quinone oxidoreductase subunit I: nuoI (EJB00_02135); NADH-quinone oxidoreductase subunit J: EJB00_02210; NADH-quinone oxidoreductase subunit K: nuoK (EJB00_02205); NADH-quinone oxidoreductase subunit L: EJB00_02200; NADH-quinone oxidoreductase subunit M: EJB00_02195; NADH-quinone oxidoreductase subunit N: EJB00_02190.
D-Ribose 5-phosphate <=> 5-Phospho-alpha-D-ribose 1-diphosphate. ATP + D-Ribose 5-phosphate <=> AMP + 5-Phospho-alpha-D-ribose 1-diphosphate (R01049, EC 2.7.6.1). Catalysed by ribose-phosphate pyrophosphokinase: prs (EJB00_02525).
2-Oxoadipate <=> Glutaryl-CoA. 2-Oxoadipate + CoA + NAD+ <=> Glutaryl-CoA + CO2 + NADH + H+ (R01933, EC 1.2.1.-). Catalysed by dihydrolipoyl dehydrogenase: lpdA; 2-oxoglutarate dehydrogenase E2 component (dihydrolipoamide succinyltransferase): odhB.
Malonyl-[acyl-carrier protein] + Hexadecanoyl-[acp] <=> 3-Oxostearoyl-[acp]. Hexadecanoyl-[acp] + Malonyl-[acyl-carrier protein] <=> 3-Oxostearoyl-[acp] + Acyl-carrier protein + CO2 (R07762, EC 2.3.1.179). Catalysed by 3-oxoacyl-[acyl-carrier-protein] synthase II: fabF.
3-Oxostearoyl-[acp] <=> (3R)-3-Hydroxyoctadecanoyl-[acyl-carrier protein]. 3-Oxostearoyl-[acp] + NADPH + H+ <=> (3R)-3-Hydroxyoctadecanoyl-[acyl-carrier protein] + NADP+ (R07763, EC 1.1.1.100). Catalysed by 3-oxoacyl-[acyl-carrier protein] reductase: fabG.
(3R)-3-Hydroxyoctadecanoyl-[acyl-carrier protein] <=> (2E)-Octadecenoyl-[acp]. (3R)-3-Hydroxyoctadecanoyl-[acyl-carrier protein] <=> (2E)-Octadecenoyl-[acp] + H2O (R07764, EC 2.3.1.-, 4.2.1.-). Catalysed by 3-hydroxyacyl-[acyl-carrier-protein] dehydratase: fabZ.
(2E)-Octadecenoyl-[acp] <=> Octadecanoyl-[acyl-carrier protein]. (2E)-Octadecenoyl-[acp] + NADH + H+ <=> Octadecanoyl-[acyl-carrier protein] + NAD+ (R07765, EC 1.3.1.9). Catalysed by enoyl-[acyl-carrier protein] reductase I: EJB00_03555; enoyl-[acyl-carrier protein] reductase II: EJB00_05280.
CoA <=> Acyl-carrier protein. CoA + Apo-[acyl-carrier protein] <=> Adenosine 3',5'-bisphosphate + Acyl-carrier protein (R01625, EC 2.7.8.7). Catalysed by holo-[acyl-carrier protein] synthase: EJB00_03780.
Acetyl-CoA <=> Malonyl-CoA. Malonyl-CoA <=> Acetyl-CoA + CO2 (R00233, EC 4.1.1.9). Catalysed by malonyl-CoA decarboxylase: EJB00_04355.
L-Glutamate <=> L-Glutamine. L-Glutamine + H2O <=> L-Glutamate + Ammonia (R00256, EC 3.5.1.2, 6.3.5.5). Catalysed by carbamoyl-phosphate synthase large subunit: EJB00_00570; carbamoyl-phosphate synthase small subunit: EJB00_01535; phosphoribosylformylglycinamidine synthase subunit PurQ / glutaminase: EJB00_00725.
L-Glutamate <=> (S)-1-Pyrroline-5-carboxylate. (S)-1-Pyrroline-5-carboxylate + NAD+ + 2 H2O <=> L-Glutamate + NADH + H+ (R00707, EC 1.2.1.88). Catalysed by RHH-type transcriptional regulator, proline utilization regulon repressor / proline dehydrogenase / delta 1-pyrroline-5-carboxylate dehydrogenase: putA.
2-Oxoglutarate <=> L-Glutamate. L-Glutamate + NAD+ + H2O <=> 2-Oxoglutarate + Ammonia + NADH + H+ (R00243, EC 1.4.1.2). Catalysed by glutamate dehydrogenase: EJB00_03335.
(4R)-4-Hydroxy-2-oxoglutarate <=> L-erythro-4-Hydroxyglutamate. L-erythro-4-Hydroxyglutamate + 2-Oxoglutarate <=> (4R)-4-Hydroxy-2-oxoglutarate + L-Glutamate (R05052, EC 2.6.1.1). Catalysed by aspartate aminotransferase: EJB00_06090.
L-erythro-4-Hydroxyglutamate <=> L-1-Pyrroline-3-hydroxy-5-carboxylate. L-1-Pyrroline-3-hydroxy-5-carboxylate + NAD+ + 2 H2O <=> L-erythro-4-Hydroxyglutamate + NADH + H+ (R04444, EC 1.2.1.88). Catalysed by RHH-type transcriptional regulator, proline utilization regulon repressor / proline dehydrogenase / delta 1-pyrroline-5-carboxylate dehydrogenase: putA.
L-erythro-4-Hydroxyglutamate <=> L-1-Pyrroline-3-hydroxy-5-carboxylate. L-1-Pyrroline-3-hydroxy-5-carboxylate + NADP+ + 2 H2O <=> L-erythro-4-Hydroxyglutamate + NADPH + H+ (R04445, EC 1.2.1.88). Catalysed by RHH-type transcriptional regulator, proline utilization regulon repressor / proline dehydrogenase / delta 1-pyrroline-5-carboxylate dehydrogenase: putA.
L-erythro-4-Hydroxyglutamate <=> L-4-Hydroxyglutamate semialdehyde. L-erythro-4-Hydroxyglutamate + NADH + H+ <=> L-4-Hydroxyglutamate semialdehyde + NAD+ + H2O (R05051, EC 1.2.1.88). Catalysed by RHH-type transcriptional regulator, proline utilization regulon repressor / proline dehydrogenase / delta 1-pyrroline-5-carboxylate dehydrogenase: putA.
Glycine <=> L-Threonine. L-Threonine <=> Glycine + Acetaldehyde (R00751, EC 4.1.2.48). Catalysed by threonine aldolase: EJB00_04580, EJB00_04585.
Pyruvate <=> Acetyl-CoA. Pyruvate + CoA + NAD+ <=> Acetyl-CoA + CO2 + NADH + H+ (R00209, EC 1.2.1.104). Catalysed by pyruvate dehydrogenase E1 component subunit alpha: pdhA (EJB00_03670); pyruvate dehydrogenase E1 component subunit beta: EJB00_02415; dihydrolipoyl dehydrogenase: lpdA; pyruvate dehydrogenase E2 component (dihydrolipoyllysine-residue acetyltransferase): EJB00_05840.
Pyruvate <=> L-Cysteine. L-Cysteine + H2O <=> Hydrogen sulfide + Pyruvate + Ammonia (R00782, EC 4.4.1.13). Catalysed by cysteine-S-conjugate beta-lyase: metC.
L-Cystine <=> Thiocysteine. L-Cystine + H2O <=> Pyruvate + Ammonia + Thiocysteine (R02408, EC 4.4.1.13). Catalysed by cysteine-S-conjugate beta-lyase: metC.
L-Cysteate <=> 3-Sulfopyruvate. L-Cysteate + 2-Oxoglutarate <=> 3-Sulfopyruvate + L-Glutamate (R02433, EC 2.6.1.1). Catalysed by aspartate aminotransferase: EJB00_06090.
D-Alanine <=> D-Alanyl-D-alanine. ATP + 2 D-Alanine <=> ADP + Orthophosphate + D-Alanyl-D-alanine (R01150, EC 6.3.2.4). Catalysed by D-alanine-D-alanine ligase: EJB00_03090.
3-Sulfinylpyruvate <=> 3-Sulfino-L-alanine. 3-Sulfino-L-alanine + 2-Oxoglutarate <=> 3-Sulfinylpyruvate + L-Glutamate (R02619, EC 2.6.1.1). Catalysed by aspartate aminotransferase: EJB00_06090.
L-Cysteine + [Enzyme]-cysteine <=> [Enzyme]-S-sulfanylcysteine. [Enzyme]-cysteine + L-Cysteine <=> [Enzyme]-S-sulfanylcysteine + L-Alanine (R07460, EC 2.8.1.7). Catalysed by cysteine desulfurase: EJB00_00035, EJB00_05995.
Mercaptopyruvate <=> L-Cysteine. L-Cysteine + 2-Oxoglutarate <=> Mercaptopyruvate + Glutamate (R00896, EC 2.6.1.1). Catalysed by aspartate aminotransferase: EJB00_06090.
2-Oxoglutarate <=> Succinyl-CoA. 2-Oxoglutarate + CoA + NAD+ <=> Succinyl-CoA + CO2 + NADH + H+ (R08549, EC 1.2.1.105). Catalysed by 2-oxoglutarate dehydrogenase E1 component: EJB00_04485; dihydrolipoyl dehydrogenase: lpdA; 2-oxoglutarate dehydrogenase E2 component (dihydrolipoamide succinyltransferase): odhB.
D-Glutamate <=> D-Glutamine. D-Glutamine + H2O <=> D-Glutamate + Ammonia (R01579, EC 3.5.1.2). Catalysed by phosphoribosylformylglycinamidine synthase subunit PurQ / glutaminase: EJB00_00725.
Itaconate <=> Itaconyl-CoA. ATP + Itaconate + CoA <=> ADP + Orthophosphate + Itaconyl-CoA (R02404, EC 6.2.1.5). Catalysed by succinyl-CoA synthetase alpha subunit: sucD; succinyl-CoA synthetase beta subunit: EJB00_00320.
Xanthosine 5'-phosphate <=> Xanthosine. Xanthosine 5'-phosphate + H2O <=> Xanthosine + Orthophosphate (R02719, EC 3.1.3.5). Catalysed by 5'/3'-nucleotidase: surE.
dGTP <=> Deoxyguanosine. dGTP + H2O <=> Deoxyguanosine + Triphosphate (R01856, EC 3.1.5.1). Catalysed by dGTPase: EJB00_06020.
Deoxyguanosine <=> dGMP. dGMP + H2O <=> Deoxyguanosine + Orthophosphate (R01968, EC 3.1.3.5). Catalysed by 5'/3'-nucleotidase: surE.
Dihydrofolate <=> Folate. Dihydrofolate + NAD+ <=> Folate + NADH + H+ (R02235, EC 1.5.1.3). Catalysed by dihydrofolate reductase: EJB00_05460.
Folate <=> Tetrahydrofolate. Tetrahydrofolate + 2 NAD+ <=> Folate + 2 NADH + 2 H+ (R00937, EC 1.5.1.3). Catalysed by dihydrofolate reductase: EJB00_05460.
Tetrahydrofolate <=> 10-Formyltetrahydrofolate. L-Methionyl-tRNA + 10-Formyltetrahydrofolate <=> Tetrahydrofolate + N-Formylmethionyl-tRNA (R03940, EC 2.1.2.9). Catalysed by methionyl-tRNA formyltransferase: EJB00_04835.
Tetrahydrofolate <=> 5,10-Methenyltetrahydrofolate. 5'-Phosphoribosylglycinamide + 5,10-Methenyltetrahydrofolate + H2O <=> 5'-Phosphoribosyl-N-formylglycinamide + Tetrahydrofolate (R04326, EC 2.1.2.2). Catalysed by phosphoribosylglycinamide formyltransferase 1: EJB00_04405.
Folate <=> Tetrahydrofolate. Tetrahydrofolate + 2 NADP+ <=> Folate + 2 NADPH + 2 H+ (R00940, EC 1.5.1.3). Catalysed by dihydrofolate reductase: EJB00_05460.
Dihydrofolate <=> Folate. Dihydrofolate + NADP+ <=> Folate + NADPH + H+ (R02236, EC 1.5.1.3). Catalysed by dihydrofolate reductase: EJB00_05460.
dADP <=> dAMP. ATP + dAMP <=> ADP + dADP (R01547, EC 2.7.4.3). Catalysed by adenylate kinase: EJB00_01660.
dAMP <=> Deoxyadenosine. dAMP + H2O <=> Deoxyadenosine + Orthophosphate (R02088, EC 3.1.3.5). Catalysed by 5'/3'-nucleotidase: surE.
Dimethylallyl diphosphate <=> tRNA containing 6-isopentenyladenosine. Dimethylallyl diphosphate + tRNA adenine <=> Diphosphate + tRNA containing 6-isopentenyladenosine (R01122, EC 2.5.1.75). Catalysed by tRNA dimethylallyltransferase: miaA (EJB00_04045).
D-Fructose 1-phosphate <=> Glycerone phosphate. D-Fructose 1-phosphate <=> Glycerone phosphate + D-Glyceraldehyde (R02568, EC 4.1.2.13). Catalysed by fructose-bisphosphate aldolase, class I: EJB00_01135.
CTP <=> CMP. CTP + H2O <=> CMP + Diphosphate (R00515, EC 3.6.1.-). Catalysed by nucleoside triphosphate pyrophosphatase: maf (EJB00_03250).
CMP <=> Cytidine. CMP + H2O <=> Cytidine + Orthophosphate (R00511, EC 3.1.3.5). Catalysed by 5'/3'-nucleotidase: surE.
dCTP <=> dUTP. dCTP + H2O <=> dUTP + Ammonia (R02325, EC 3.5.4.13). Catalysed by dCTP deaminase: EJB00_01960.
dUDP <=> dUMP. ATP + dUMP <=> ADP + dUDP (R02098, EC 2.7.4.9). Catalysed by dTMP kinase: EJB00_00610.
L-Serine <=> 5,10-Methylenetetrahydromethanopterin. L-Serine + 5,6,7,8-Tetrahydromethanopterin <=> 5,10-Methylenetetrahydromethanopterin + Glycine + H2O (R09099, EC 2.1.2.1). Catalysed by glycine hydroxymethyltransferase: EJB00_06070.
Uroporphyrinogen I <=> Coproporphyrinogen I. Uroporphyrinogen I <=> Coproporphyrinogen I + 4 CO2 (R04972, EC 4.1.1.37). Catalysed by uroporphyrinogen decarboxylase: EJB00_06100.
Heme <=> Heme O. Heme + H2O + trans,trans-Farnesyl diphosphate <=> Heme O + Diphosphate (R07411, EC 2.5.1.141). Catalysed by heme o synthase: EJB00_03645.
Heme O <=> Heme A. Heme O + H2O + 2 Acceptor <=> Heme A + 2 Reduced acceptor (R07412, EC 1.17.99.9). Catalysed by heme a synthase: EJB00_05205.
UMP <=> UTP. UTP + H2O <=> UMP + Diphosphate (R00662, EC 3.6.1.-). Catalysed by nucleoside triphosphate pyrophosphatase: maf.
UMP <=> Uridine. UMP + H2O <=> Uridine + Orthophosphate (R00963, EC 3.1.3.5). Catalysed by 5'/3'-nucleotidase: surE.
Thiamin diphosphate <=> Thiamin triphosphate. Thiamin diphosphate + ADP <=> Thiamin triphosphate + AMP (R11319, EC 2.7.4.3). Catalysed by adenylate kinase: EJB00_01660.
Inositol 1-phosphate <=> myo-Inositol. Inositol 1-phosphate + H2O <=> myo-Inositol + Orthophosphate (R01185, EC 3.1.3.25). Catalysed by myo-inositol-1(or 4)-monophosphatase: EJB00_05785.
2-Polyprenyl-6-methoxyphenol <=> 2-Polyprenyl-6-methoxy-1,4-benzoquinone. 2-Polyprenyl-6-methoxyphenol + Oxygen <=> 2-Polyprenyl-6-methoxy-1,4-benzoquinone + H2O (R08773, EC 1.14.13.-). Catalysed by 2-octaprenyl-6-methoxyphenol hydroxylase: ubiH.
2-Polyprenyl-6-methoxy-1,4-benzoquinone <=> 2-Polyprenyl-3-methyl-6-methoxy-1,4-benzoquinone. 2-Polyprenyl-6-methoxy-1,4-benzoquinone + S-Adenosyl-L-methionine <=> 2-Polyprenyl-3-methyl-6-methoxy-1,4-benzoquinone + S-Adenosyl-L-homocysteine (R08774). Catalysed by demethylmenaquinone methyltransferase / 2-methoxy-6-polyprenyl-1,4-benzoquinol methylase: ubiE.
2-Polyprenyl-3-methyl-6-methoxy-1,4-benzoquinone <=> 2-Polyprenyl-3-methyl-5-hydroxy-6-methoxy-1,4-benzoquinone. 2-Polyprenyl-3-methyl-6-methoxy-1,4-benzoquinone + Reduced acceptor + Oxygen <=> 2-Polyprenyl-3-methyl-5-hydroxy-6-methoxy-1,4-benzoquinone + Acceptor + H2O (R08775, EC 1.14.13.-). Catalysed by 3-demethoxyubiquinol 3-hydroxylase: EJB00_00090.
meso-2,6-Diaminoheptanedioate <=> UDP-N-acetylmuramoyl-L-alanyl-gamma-D-glutamyl-meso-2,6-diaminopimelate. ATP + UDP-N-acetylmuramoyl-L-alanyl-D-glutamate + meso-2,6-Diaminoheptanedioate <=> ADP + Orthophosphate + UDP-N-acetylmuramoyl-L-alanyl-gamma-D-glutamyl-meso-2,6-diaminopimelate (R02788, EC 6.3.2.13). Catalysed by UDP-N-acetylmuramoyl-L-alanyl-D-glutamate--2,6-diaminopimelate ligase: EJB00_04050.
UDP-N-acetylmuramoyl-L-alanyl-gamma-D-glutamyl-meso-2,6-diaminopimelate <=> UDP-N-acetylmuramoyl-L-alanyl-D-glutamyl-6-carboxy-L-lysyl-D-alanyl-D-alanine. ATP + UDP-N-acetylmuramoyl-L-alanyl-gamma-D-glutamyl-meso-2,6-diaminopimelate + D-Alanyl-D-alanine <=> ADP + Orthophosphate + UDP-N-acetylmuramoyl-L-alanyl-D-glutamyl-6-carboxy-L-lysyl-D-alanyl-D-alanine (R04617, EC 6.3.2.10). Catalysed by UDP-N-acetylmuramoyl-tripeptide--D-alanyl-D-alanine ligase: EJB00_00910.
UDP-N-acetylmuramoyl-L-alanyl-D-glutamyl-6-carboxy-L-lysyl-D-alanyl-D-alanine <=> Undecaprenyl-diphospho-N-acetylmuramoyl-L-alanyl-D-glutamyl-meso-2,6-diaminopimeloyl-D-alanyl-D-alanine. UDP-N-acetylmuramoyl-L-alanyl-D-glutamyl-6-carboxy-L-lysyl-D-alanyl-D-alanine + di-trans,poly-cis-Undecaprenyl phosphate <=> UMP + Undecaprenyl-diphospho-N-acetylmuramoyl-L-alanyl-D-glutamyl-meso-2,6-diaminopimeloyl-D-alanyl-D-alanine (R05630, EC 2.7.8.13). Catalysed by phospho-N-acetylmuramoyl-pentapeptide-transferase: EJB00_00775.
Undecaprenyl-diphospho-N-acetylmuramoyl-L-alanyl-D-glutamyl-meso-2,6-diaminopimeloyl-D-alanyl-D-alanine <=> Undecaprenyl-diphospho-N-acetylmuramoyl-(N-acetylglucosamine)-L-alanyl-D-glutamyl-meso-2,6-diaminopimeloyl-D-alanyl-D-alanine. Undecaprenyl-diphospho-N-acetylmuramoyl-L-alanyl-D-glutamyl-meso-2,6-diaminopimeloyl-D-alanyl-D-alanine + UDP-N-acetyl-alpha-D-glucosamine <=> Undecaprenyl-diphospho-N-acetylmuramoyl-(N-acetylglucosamine)-L-alanyl-D-glutamyl-meso-2,6-diaminopimeloyl-D-alanyl-D-alanine + UDP (R05032, EC 2.4.1.227). Catalysed by UDP-N-acetylglucosamine--N-acetylmuramyl-(pentapeptide) pyrophosphoryl-undecaprenol N-acetylglucosamine transferase: EJB00_00645.
Cellulose <=> Cellodextrin. Cellulose + H2O <=> Cellulose + Cellodextrin (R11307, EC 3.2.1.4). Catalysed by endoglucanase: EJB00_00305.
Cellodextrin <=> Cellobiose (R11308, EC 3.2.1.4). Catalysed by endoglucanase: EJB00_00305.
Nicotinate D-ribonucleotide <=> Nicotinate D-ribonucleoside. Nicotinate D-ribonucleotide + H2O <=> Nicotinate D-ribonucleoside + Orthophosphate (R03346, EC 3.1.3.5). Catalysed by 5'/3'-nucleotidase: surE.
dGDP <=> dGMP. ATP + dGMP <=> ADP + dGDP (R02090, EC 2.7.4.8). Catalysed by guanylate kinase: EJB00_04735.
Pyridoxal phosphate <=> Pyridoxamine phosphate. Pyridoxamine phosphate + H2O + Oxygen <=> Pyridoxal phosphate + Ammonia + Hydrogen peroxide (R00277, EC 1.4.3.5). Catalysed by pyridoxamine 5'-phosphate oxidase: pdxH.
Thiamine <=> 5-(2-Hydroxyethyl)-4-methylthiazole + 4-Amino-5-hydroxymethyl-2-methylpyrimidine. Thiamine + H2O <=> 4-Amino-5-hydroxymethyl-2-methylpyrimidine + 5-(2-Hydroxyethyl)-4-methylthiazole + H+ (R02133, EC 3.5.99.2). Catalysed by thiaminase (transcriptional activator TenA): EJB00_01445.
4-Amino-5-aminomethyl-2-methylpyrimidine <=> 4-Amino-5-hydroxymethyl-2-methylpyrimidine. 4-Amino-5-aminomethyl-2-methylpyrimidine + H2O <=> 4-Amino-5-hydroxymethyl-2-methylpyrimidine + Ammonia (R09993, EC 3.5.99.2). Catalysed by thiaminase (transcriptional activator TenA): EJB00_01445.
dTTP <=> dTMP. dTTP + H2O <=> dTMP + Diphosphate (R11323, EC 3.6.1.-). Catalysed by nucleoside triphosphate pyrophosphatase: maf.
Thymidine <=> dTMP. dTMP + H2O <=> Thymidine + Orthophosphate (R01569, EC 3.1.3.5). Catalysed by 5'/3'-nucleotidase: surE.
Biotin <=> Biotinyl-5'-AMP. ATP + Biotin <=> Diphosphate + Biotinyl-5'-AMP (R01074, EC 6.3.4.15). Catalysed by BirA family transcriptional regulator, biotin operon repressor / biotin---[acetyl-CoA-carboxylase] ligase: EJB00_02185.
Biotinyl-5'-AMP <=> Holo-[carboxylase]. Biotinyl-5'-AMP + Apo-[carboxylase] <=> AMP + Holo-[carboxylase] (R05145, EC 6.3.4.15). Catalysed by BirA family transcriptional regulator, biotin operon repressor / biotin---[acetyl-CoA-carboxylase] ligase: EJB00_02185.
Tetrahydrobiopterin <=> 7,8-Dihydrobiopterin. Tetrahydrobiopterin + NADP+ <=> 7,8-Dihydrobiopterin + NADPH + H+ (R11765, EC 1.5.1.3). Catalysed by dihydrofolate reductase: EJB00_05460.
Reduced FMN <=> Prenylated FMNH2. Dimethylallyl phosphate + Reduced FMN <=> Prenylated FMNH2 + Orthophosphate (R11225, EC 2.5.1.129). Catalysed by flavin prenyltransferase: EJB00_05705.
myo-Inositol 4-phosphate <=> myo-Inositol. myo-Inositol 4-phosphate + H2O <=> myo-Inositol + Orthophosphate (R01186, EC 3.1.3.25). Catalysed by myo-inositol-1(or 4)-monophosphatase: EJB00_05785.
L-Glutamate 5-semialdehyde <=> L-Glutamate. L-Glutamate 5-semialdehyde + NAD+ + H2O <=> L-Glutamate + NADH + H+ (R00245, EC 1.2.1.88). Catalysed by RHH-type transcriptional regulator, proline utilization regulon repressor / proline dehydrogenase / delta 1-pyrroline-5-carboxylate dehydrogenase: putA.
sn-Glycerol 3-phosphate <=> Glycerone phosphate. sn-Glycerol 3-phosphate + NAD+ <=> Glycerone phosphate + NADH + H+ (R00842, EC 1.1.1.94). Catalysed by glycerol-3-phosphate dehydrogenase (NAD(P)+): EJB00_05055.
sn-Glycerol 3-phosphate <=> Glycerone phosphate. sn-Glycerol 3-phosphate + NADP+ <=> Glycerone phosphate + NADPH + H+ (R00844, EC 1.1.1.94). Catalysed by glycerol-3-phosphate dehydrogenase (NAD(P)+): EJB00_05055.
sn-Glycerol 3-phosphate <=> 1-Acyl-sn-glycerol 3-phosphate. Acyl phosphate + sn-Glycerol 3-phosphate <=> 1-Acyl-sn-glycerol 3-phosphate + Orthophosphate (R12241, EC 2.3.1.275). Catalysed by acyl phosphate:glycerol-3-phosphate acyltransferase: EJB00_01305.
1,2-Diacyl-sn-glycerol <=> Phosphatidate. ATP + 1,2-Diacyl-sn-glycerol <=> ADP + Phosphatidate (R02240, EC 2.7.1.107). Catalysed by diacylglycerol kinase (ATP): EJB00_00575.
CDP-diacylglycerol <=> Phosphatidylglycerophosphate. CDP-diacylglycerol + sn-Glycerol 3-phosphate <=> CMP + Phosphatidylglycerophosphate (R01801, EC 2.7.8.5). Catalysed by CDP-diacylglycerol---glycerol-3-phosphate 3-phosphatidyltransferase: pgsA (EJB00_01770).
Phosphatidylglycerophosphate <=> Phosphatidylglycerol. Phosphatidylglycerophosphate + H2O <=> Phosphatidylglycerol + Orthophosphate (R02029, EC 3.1.3.27). Catalysed by phosphatidylglycerophosphatase A: EJB00_05050.
Cys-Gly <=> Glycine + L-Cysteine. Cys-Gly + H2O <=> L-Cysteine + Glycine (R00899, EC 3.4.11.1). Catalysed by leucyl aminopeptidase: EJB00_01195.
Glutathione <=> R-S-Glutathione. RX + Glutathione <=> Halide + R-S-Glutathione (R03522, EC 2.5.1.18). Catalysed by glutathione S-transferase: EJB00_00195.
R-S-Cysteinylglycine <=> S-Substituted L-cysteine. R-S-Cysteinylglycine + H2O <=> S-Substituted L-cysteine + Glycine (R04951, EC 3.4.11.1). Catalysed by leucyl aminopeptidase: EJB00_01195.
ITP <=> IDP. ATP + IDP <=> ADP + ITP (R00722, EC 2.7.4.6). Catalysed by nucleoside-diphosphate kinase: EJB00_05725.
Acyl-[acyl-carrier protein] <=> trans-2,3-Dehydroacyl-[acyl-carrier protein]. Acyl-[acyl-carrier protein] + NADP+ <=> trans-2,3-Dehydroacyl-[acyl-carrier protein] + NADPH + H+ (R01404, EC 1.3.1.10). Catalysed by enoyl-[acyl-carrier protein] reductase I: EJB00_03555.
Deoxycytidine <=> dCMP. dCMP + H2O <=> Deoxycytidine + Orthophosphate (R01664, EC 3.1.3.5). Catalysed by 5'/3'-nucleotidase: surE.
Pyridoxal <=> Pyridoxamine. Pyridoxamine + H2O + Oxygen <=> Pyridoxal + Ammonia + Hydrogen peroxide (R01710, EC 1.4.3.5). Catalysed by pyridoxamine 5'-phosphate oxidase: pdxH.
Pyridoxal <=> Pyridoxine. Pyridoxine + Oxygen <=> Pyridoxal + Hydrogen peroxide (R01711, EC 1.4.3.5). Catalysed by pyridoxamine 5'-phosphate oxidase: pdxH.
Nicotinamide-beta-riboside <=> Nicotinamide D-ribonucleotide. Nicotinamide D-ribonucleotide + H2O <=> Nicotinamide-beta-riboside + Orthophosphate (R02323, EC 3.1.3.5). Catalysed by 5'/3'-nucleotidase: surE.
Deoxyuridine <=> dUMP. dUMP + H2O <=> Deoxyuridine + Orthophosphate (R02102, EC 3.1.3.5). Catalysed by 5'/3'-nucleotidase: surE.
3-Oxoacyl-[acyl-carrier protein] <=> (3R)-3-Hydroxyacyl-[acyl-carrier protein]. (3R)-3-Hydroxyacyl-[acyl-carrier protein] + NADP+ <=> 3-Oxoacyl-[acyl-carrier protein] + NADPH + H+ (R02767, EC 1.1.1.100). Catalysed by 3-oxoacyl-[acyl-carrier protein] reductase: fabG.
(3R)-3-Hydroxyacyl-[acyl-carrier protein] <=> trans-2,3-Dehydroacyl-[acyl-carrier protein]. (3R)-3-Hydroxyacyl-[acyl-carrier protein] <=> trans-2,3-Dehydroacyl-[acyl-carrier protein] + H2O (R10208, EC 4.2.1.59). Catalysed by 3-hydroxyacyl-[acyl-carrier-protein] dehydratase: fabZ.
UDP-N-acetylmuramoyl-L-alanine <=> UDP-N-acetylmuramoyl-L-alanyl-D-glutamate. ATP + UDP-N-acetylmuramoyl-L-alanine + D-Glutamate <=> ADP + Orthophosphate + UDP-N-acetylmuramoyl-L-alanyl-D-glutamate (R02783, EC 6.3.2.9). Catalysed by UDP-N-acetylmuramoylalanine--D-glutamate ligase: EJB00_04675.
UDP-N-acetylmuramoyl-L-alanyl-gamma-D-glutamyl-L-lysine <=> UDPMurNAc(oyl-L-Ala-D-gamma-Glu-L-Lys-D-Ala-D-Ala). ATP + UDP-N-acetylmuramoyl-L-alanyl-gamma-D-glutamyl-L-lysine + D-Alanyl-D-alanine <=> ADP + Orthophosphate + UDPMurNAc(oyl-L-Ala-D-gamma-Glu-L-Lys-D-Ala-D-Ala) (R04573, EC 6.3.2.10). Catalysed by UDP-N-acetylmuramoyl-tripeptide--D-alanyl-D-alanine ligase: EJB00_00910.
UDPMurNAc(oyl-L-Ala-D-gamma-Glu-L-Lys-D-Ala-D-Ala) <=> MurAc(oyl-L-Ala-D-gamma-Glu-L-Lys-D-Ala-D-Ala)-diphospho-undecaprenol. UDPMurNAc(oyl-L-Ala-D-gamma-Glu-L-Lys-D-Ala-D-Ala) + di-trans,poly-cis-Undecaprenyl phosphate <=> UMP + MurAc(oyl-L-Ala-D-gamma-Glu-L-Lys-D-Ala-D-Ala)-diphospho-undecaprenol (R05629, EC 2.7.8.13). Catalysed by phospho-N-acetylmuramoyl-pentapeptide-transferase: EJB00_00775.
MurAc(oyl-L-Ala-D-gamma-Glu-L-Lys-D-Ala-D-Ala)-diphospho-undecaprenol <=> Undecaprenyl-diphospho-N-acetylmuramoyl-(N-acetylglucosamine)-L-alanyl-gamma-D-glutamyl-L-lysyl-D-alanyl-D-alanine. MurAc(oyl-L-Ala-D-gamma-Glu-L-Lys-D-Ala-D-Ala)-diphospho-undecaprenol + UDP-N-acetyl-alpha-D-glucosamine <=> Undecaprenyl-diphospho-N-acetylmuramoyl-(N-acetylglucosamine)-L-alanyl-gamma-D-glutamyl-L-lysyl-D-alanyl-D-alanine + UDP (R05662, EC 2.4.1.227). Catalysed by UDP-N-acetylglucosamine--N-acetylmuramyl-(pentapeptide) pyrophosphoryl-undecaprenol N-acetylglucosamine transferase: EJB00_00645.
UDP-N-acetylmuramoyl-L-alanine <=> UDP-N-acetylmuramate. ATP + UDP-N-acetylmuramate + L-Alanine <=> ADP + Orthophosphate + UDP-N-acetylmuramoyl-L-alanine (R03193, EC 6.3.2.8). Catalysed by UDP-N-acetylmuramate--alanine ligase: EJB00_02625, EJB00_03520.
3'-AMP <=> Adenosine. 3'-AMP + H2O <=> Adenosine + Orthophosphate (R01562, EC 3.1.3.6). Catalysed by 5'/3'-nucleotidase: surE.
3'-UMP <=> Uridine. 3'-UMP + H2O <=> Uridine + Orthophosphate (R01877, EC 3.1.3.6). Catalysed by 5'/3'-nucleotidase: surE.
Carbamate <=> Carbamoyl phosphate. ATP + Carbamate <=> ADP + Carbamoyl phosphate (R01395, EC 6.3.5.5). Catalysed by carbamoyl-phosphate synthase large subunit: EJB00_00570; carbamoyl-phosphate synthase small subunit: EJB00_01535.
Glutaminyl-tRNA <=> L-Glutamyl-tRNA(Gln). Glutaminyl-tRNA + L-Glutamate + Orthophosphate + ADP <=> L-Glutamyl-tRNA(Gln) + L-Glutamine + ATP + H2O (R03905, EC 6.3.5.7). Catalysed by aspartyl-tRNA(Asn)/glutamyl-tRNA(Gln) amidotransferase subunit A: gatA (EJB00_01345); aspartyl-tRNA(Asn)/glutamyl-tRNA(Gln) amidotransferase subunit B: gatB (EJB00_03675); aspartyl-tRNA(Asn)/glutamyl-tRNA(Gln) amidotransferase subunit C: gatC (EJB00_02530).
3'-CMP <=> Cytidine. 3'-CMP + H2O <=> Cytidine + Orthophosphate (R02370, EC 3.1.3.6). Catalysed by 5'/3'-nucleotidase: surE.
L-Selenocystathionine <=> Selenohomocysteine. L-Selenocystathionine + H2O <=> Selenohomocysteine + Ammonia + Pyruvate (R04941, EC 4.4.1.13). Catalysed by cysteine-S-conjugate beta-lyase: metC.
L-Selenomethionine <=> Selenomethionyl-tRNA(Met). ATP + L-Selenomethionine + tRNA(Met) <=> AMP + Diphosphate + Selenomethionyl-tRNA(Met) (R04773, EC 6.1.1.10). Catalysed by methionyl-tRNA synthetase: EJB00_03935.
Guanosine 3'-phosphate <=> Guanosine. Guanosine 3'-phosphate + H2O <=> Guanosine + Orthophosphate (R02148, EC 3.1.3.6). Catalysed by 5'/3'-nucleotidase: surE.
L-Allothreonine <=> Glycine. L-Allothreonine <=> Glycine + Acetaldehyde (R06171, EC 4.1.2.48). Catalysed by threonine aldolase: EJB00_04580, EJB00_04585.
(S)-2-Aminobutanoate <=> gamma-L-Glutamyl-L-2-aminobutyrate. ATP + L-Glutamate + (S)-2-Aminobutanoate <=> ADP + Orthophosphate + gamma-L-Glutamyl-L-2-aminobutyrate (R10993, EC 6.3.2.2). Catalysed by glutamate---cysteine ligase: gshA.
gamma-L-Glutamyl-L-2-aminobutyrate <=> Ophthalmate. ATP + gamma-L-Glutamyl-L-2-aminobutyrate + Glycine <=> ADP + Orthophosphate + Ophthalmate (R10994, EC 6.3.2.3). Catalysed by glutathione synthase: EJB00_00640.
Acyl-[acyl-carrier protein] <=> Acyl phosphate. Acyl-[acyl-carrier protein] + Orthophosphate <=> Acyl phosphate + Acyl-carrier protein (R12240, EC 2.3.1.274). Catalysed by phosphate acyltransferase: plsX (EJB00_00890).
Acyl-[acyl-carrier protein] + Malonyl-[acyl-carrier protein] <=> 3-Oxoacyl-[acyl-carrier protein] + CO2 + Acyl-carrier protein (R02768, EC 2.3.1.179). Catalysed by 3-oxoacyl-[acyl-carrier-protein] synthase II: fabF.

## Other genes on the map
petA (EJB00_00270): ubiquinol-cytochrome c reductase iron-sulfur subunit [K00411; EC 7.1.1.8]
EJB00_05650: cytochrome b/b6 [K00412]
EJB00_05655: cytochrome c1 [K00413]
EJB00_05230: F0F1 ATP synthase subunit A [K02108]
EJB00_05215: hypothetical protein [K02109]
EJB00_05220: hypothetical protein [K02109]
EJB00_05225: F0F1 ATP synthase subunit C [K02110]
EJB00_01695: F0F1 ATP synthase subunit alpha [K02111; EC 7.1.2.2, 7.2.2.1]
atpD (EJB00_01510): F0F1 ATP synthase subunit beta [K02112; EC 7.1.2.2, 7.2.2.1]
atpH (EJB00_01690): ATP synthase F1 subunit delta [K02113]
EJB00_01515: F0F1 ATP synthase subunit epsilon [K02114]
EJB00_01105: F0F1 ATP synthase subunit gamma [K02115]
EJB00_05985: cytochrome c oxidase assembly protein [K02258]
ctaD (EJB00_03650): cytochrome c oxidase subunit I [K02274; EC 7.1.1.9]
coxB (EJB00_03655): cytochrome c oxidase subunit II [K02275; EC 7.1.1.9]
EJB00_01455: cytochrome c oxidase subunit 3 [K02276; EC 7.1.1.9]
EJB00_04995: penicillin-binding protein [K05515; EC 3.4.16.4]
EJB00_03155: D-alanyl-D-alanine carboxypeptidase [K07258; EC 3.4.16.4]
EJB00_02230: cytochrome c family protein [K08738]

## Modules complete in this genome
De novo purine biosynthesis, PRPP + glutamine => IMP (M00048)
Adenine ribonucleotide biosynthesis, IMP => ADP,ATP (M00049)
Guanine ribonucleotide biosynthesis, IMP => GDP,GTP (M00050)
Pyrimidine ribonucleotide biosynthesis, UMP => UDP/UTP,CDP/CTP (M00052)
Deoxyribonucleotide biosynthesis, ADP/GDP/CDP/UDP => dATP/dGTP/dCTP/dUTP (M00053)
NADH:quinone oxidoreductase, prokaryotes (M00144)
Succinate dehydrogenase, prokaryotes (M00149)
Citrate cycle, first carbon oxidation, oxaloacetate => 2-oxoglutarate (M00010)
Citrate cycle, second carbon oxidation, 2-oxoglutarate => oxaloacetate (M00011)
PRPP biosynthesis, ribose-5P => PRPP (M00005)
Glutathione biosynthesis, glutamate => glutathione (M00118)
Citrate cycle (TCA cycle, Krebs cycle) (M00009)
Cytochrome bc1 complex respiratory unit (M00151)
Cytochrome c oxidase, prokaryotes (M00155)
F-type ATPase, prokaryotes and chloroplasts (M00157)
Fatty acid biosynthesis, elongation (M00083)
Pyruvate oxidation, pyruvate => acetyl-CoA (M00307)
Phosphatidylethanolamine (PE) biosynthesis, PA => PS => PE (M00093)
CAM (Crassulacean acid metabolism), light (M00169)
Lipoic acid biosynthesis, plants and bacteria, octanoyl-ACP => dihydrolipoyl-E2/H (M00881)
Pyrimidine deoxyribonucleotide biosynthesis, UDP => dTTP (M00938)
Proline degradation, proline => glutamate (M00970)

## Related pathways
Glycolysis / Gluconeogenesis; Citrate cycle (TCA cycle); Pentose phosphate pathway; Pentose and glucuronate interconversions; Fructose and mannose metabolism; Fatty acid biosynthesis; Mycolic acid biosynthesis; Ubiquinone and other terpenoid-quinone biosynthesis; Oxidative phosphorylation; Arginine biosynthesis; Purine metabolism; Pyrimidine metabolism; Alanine, aspartate and glutamate metabolism; Glycine, serine and threonine metabolism; Monobactam biosynthesis; Cysteine and methionine metabolism; Valine, leucine and isoleucine degradation; Lysine biosynthesis; Lysine degradation; Arginine and proline metabolism; Phenylalanine, tyrosine and tryptophan biosynthesis; Selenocompound metabolism; D-Amino acid metabolism; Glutathione metabolism; Starch and sucrose metabolism; Amino sugar and nucleotide sugar metabolism; O-Antigen nucleotide sugar biosynthesis; Peptidoglycan biosynthesis; Glycerolipid metabolism; Inositol phosphate metabolism; Glycerophospholipid metabolism; Pyruvate metabolism; Glyoxylate and dicarboxylate metabolism; Propanoate metabolism; One carbon pool by folate; Methane metabolism; Carbon fixation by Calvin cycle; Other carbon fixation pathways; Thiamine metabolism; Riboflavin metabolism; Vitamin B6 metabolism; Nicotinate and nicotinamide metabolism; Pantothenate and CoA biosynthesis; Biotin metabolism; Lipoic acid metabolism; Folate biosynthesis; Porphyrin metabolism; Terpenoid backbone biosynthesis; Nitrogen metabolism
